Shewanella_pealeana_ATCC_700345_SEED_model (yw595/SEED): Pyruvate metabolism II: acetyl-CoA, acetogenesis from pyruvate
Organism: Shewanella pealeana ATCC 700345
3 reactions and 5 genes.

1. 2-(alpha-Hydroxyethyl)thiamine diphosphate:lipoamide, EC 1.2.4.1
   Lipoamide + 2-Hydroxyethyl-ThPP <=> TPP + S-Acetyldihydrolipoamide  (cytosol)
   Genes: peg.380

2. acetyl-CoA:enzyme N6-(dihydrolipoyl)lysine S-acetyltransferase, EC 2.3.1.12
   Acetyl-CoA + Dihydrolipoamide <=> CoA + S-Acetyldihydrolipoamide  (cytosol)
   Genes: peg.381

3. Acetaldehyde:NAD+ oxidoreductase, EC 1.2.1.5
   H2O + NAD + Acetaldehyde => NADH + Acetate + 2 H+  (cytosol)
   Genes: (peg.1815) or (peg.2901) or (peg.3410)

Genes: peg.380, peg.381, peg.1815, peg.2901, peg.3410